Path2Models BMID000000140749: beta-Alanine metabolism
Organism: Lachancea thermotolerans (strain ATCC 56472 / CBS 6340 / NRRL Y-8284)
11 reactions and 11 genes.
The model assigns no subsystems; reactions are grouped by the KEGG pathway of their KEGG reaction, so a group may be only a fragment of its pathway. Arrows are two-way because the pipeline did not curate directions.

- H2O + 4-ammoniobutanal + NAD(+) <=> 2 H(+) + NADH(2-) + 4-aminobutanoate in the intracellular. 4-aminobutanal:NAD+ 1-oxidoreductase (EC 1.2.1.-, 1.2.1.19, 1.2.1.3), encoded by ALD5 or ALD4 or ALD6.
- H2O + 3-ammoniopropanal + NAD(+) <=> 2 H(+) + NADH(2-) + beta-alanine zwitterion in the intracellular. 3-aminopropanal:NAD+ oxidoreductase (EC 1.2.1.-, 1.2.1.19, 1.2.1.3, 1.2.1.5, 1.2.1.8), encoded by ALD5 or ALD4 or ALD6 or KLTH0F09680g.
- 3-oxopropanoate + L-glutamate <=> beta-alanine zwitterion + 2-oxoglutarate in the intracellular. beta-alanine:2-oxoglutarate aminotransferase (EC 2.6.1.19, 2.6.1.55), encoded by UGA1.
- H(+) + diphosphate(3-) + AMP + (R)-pantothenate <=> beta-alanine zwitterion + ATP + (R)-pantoate in the intracellular. (R)-Pantoate:beta-alanine ligase (AMP-forming) (EC 6.3.2.1), encoded by PAN6.
- H(+) + L-aspartate(1-) <=> CO(2) + beta-alanine zwitterion in the intracellular. L-aspartate 1-carboxy-lyase (beta-alanine-forming) (EC 4.1.1.11, 4.1.1.15), encoded by GAD1.
- 3-oxopropanoate + L-alanine zwitterion <=> beta-alanine zwitterion + pyruvate in the intracellular. L-Alanine:3-oxopropanoate aminotransferase (EC 2.6.1.18), encoded by UGA1.
- H(+) + 5'-S-methyl-5'-thioadenosine + spermine(4+) <=> spermidine(3+) + S-adenosylmethioninaminium in the intracellular. S-adenosylmethioninamine:spermidine 3-aminopropyltransferase (EC 2.5.1.16, 2.5.1.22), encoded by SPE3.
- H2O + dioxygen + spermine(4+) <=> spermidine(3+) + hydrogen peroxide + 3-ammoniopropanal in the intracellular. spermidine:oxygen oxidoreductase (spermidine-forming) (EC 1.5.3.13, 1.5.3.16, 1.5.3.17), encoded by FMS1.
- H2O + propane-1,3-diamine + dioxygen <=> NH4(+) + hydrogen peroxide + 3-ammoniopropanal in the intracellular. primary-amine oxidase (EC 1.4.3.21, 1.4.3.22, 1.4.3.6), encoded by KLTH0D06996g.
- putrescine + hydrogen peroxide + 3-ammoniopropanal <=> spermidine(3+) + H2O + dioxygen in the intracellular. spermidine:oxygen oxidoreductase (3-aminopropanal-forming) (EC 1.5.3.13, 1.5.3.17), encoded by FMS1.
- H(+) + CoA + 3-hydroxypropanoate <=> 3-hydroxypropanoyl-CoA(4-) + H2O in the intracellular. R03158 (EC 3.1.2.4), encoded by EHD3.